657318.4 (emmamglass/Bacterial_Pathogens_GENRE_Database): Fatty acid elongation
Organism: Agathobacter rectalis DSM 17629
8 reactions and 3 genes.
The model file names no subsystems; reactions are grouped by the subsystem or pathway that their identifiers have in BiGG, VMH, KEGG or MetaCyc, so a group may be only a fragment of its pathway.
Identifiers like dwd:DSCW_13940 are KEGG genes, often of other species, which seem to stand in for this genome's matching genes.

1. Palmitoyl-Coa Deacylase (rxn20503_c), EC 3.1.2.2, 3.1.2.22
   Palmitoyl-CoA + H2O -> Palmitate + CoA + H+  (cytosol)
   Genes: dwd:DSCW_13940

2. Acetyl-Coa C-Acyltransferase, Putative / 3-Ketoacyl-Coa Thiolase, Putative (rxn19980_c), EC 2.3.1.16, 2.3.1.9
   Acetyl-CoA + Butyryl-CoA <-> 3-Oxohexanoyl-CoA + CoA  (cytosol)
   Genes: ere:EUBREC_0733

3. 3-Hydroxyacyl-Coa Dehydrogenase (C6:0) (rxn34734_c), EC 1.1.1.211, 1.1.1.35
   NADH + H+ + 3-Oxohexanoyl-CoA <-> (S)-Hydroxyhexanoyl-CoA + NAD  (cytosol)
   Genes: cagg:HYG79_00850

4. 3-Hydroxyacyl-Coa Dehydrogenase (C16:0) (rxn34739_c), EC 1.1.1.211, 1.1.1.35
   3-Oxopalmitoyl-CoA + NADH + H+ <-> (S)-3-Hydroxyhexadecanoyl-CoA + NAD  (cytosol)
   Genes: cagg:HYG79_00850

5. 3-Hydroxyacyl-Coa Dehydrogenase (C8:0) (rxn34735_c), EC 1.1.1.211, 1.1.1.35
   3-Oxooctanoyl-CoA + NADH + H+ <-> (S)-Hydroxyoctanoyl-CoA + NAD  (cytosol)
   Genes: cagg:HYG79_00850

6. 3-Hydroxyacyl-Coa Dehydrogenase (C10:0) (rxn34736_c), EC 1.1.1.211, 1.1.1.35
   3-Oxodecanoyl-CoA + NADH + H+ <-> (S)-Hydroxydecanoyl-CoA + NAD  (cytosol)
   Genes: cagg:HYG79_00850

7. 3-Hydroxyacyl-Coa Dehydrogenase (C12:0) (rxn34737_c), EC 1.1.1.211, 1.1.1.35
   3-Oxododecanoyl-CoA + NADH + H+ <-> (S)-3-Hydroxydodecanoyl-CoA + NAD  (cytosol)
   Genes: cagg:HYG79_00850

8. 3-Hydroxyacyl-Coa Dehydrogenase (C14:0) (rxn34738_c), EC 1.1.1.211, 1.1.1.35
   3-Oxotetradecanoyl-CoA + NADH + H+ <-> (S)-3-Hydroxytetradecanoyl-CoA + NAD  (cytosol)
   Genes: cagg:HYG79_00850

Genes: dwd:DSCW_13940, ere:EUBREC_0733, cagg:HYG79_00850